One subsystem of Model Exported from COBRA Toolbox (turnbaughlab/2022_Elenta_metabolicReconstructions), a genome-scale metabolic model of an organism or community that the file does not name: 18 reactions and 21 genes.

1. 1-deoxy-D-xylulose 5-phosphate synthase, EC 2.2.1.7
   Glyceraldehyde 3-phosphate + proton + pyruvate → carbon dioxide + 1-deoxy-D-xylulose 5-phosphate  (cytoplasm)
   Genes: Eggerthella_lenta_ATCC25559.CDS.3297 or Eggerthella_lenta_ATCC25559.CDS.3297_CDS

2. 1-deoxy-D-xylulose reductoisomerase, reversible
   1-deoxy-D-xylulose 5-phosphate + proton + Nicotinamide adenine dinucleotide phosphate - reduced ⇌ 2-C-methyl-D-erythritol 4-phosphate + Nicotinamide adenine dinucleotide phosphate  (cytoplasm)
   Genes: Eggerthella_lenta_ATCC25559.CDS.1924 or Eggerthella_lenta_ATCC25559.CDS.1924_CDS

3. 2-C-methyl-D-erythritol 4-phosphate cytidylyltransferase, EC 2.7.7.60
   2-C-methyl-D-erythritol 4-phosphate + CTP + proton → 4-(cytidine 5-diphospho)-2-C-methyl-D-erythritol + Diphosphate  (cytoplasm)
   Genes: Eggerthella_lenta_ATCC25559.CDS.2612_CDS or Eggerthella_lenta_ATCC25559.CDS.2612

4. 4-(cytidine 5-diphospho)-2-C-methyl-D-erythritol kinase, EC 2.7.1.148
   4-(cytidine 5-diphospho)-2-C-methyl-D-erythritol + ATP → 2-phospho-4-(cytidine 5-diphospho)-2-C-methyl-D-erythritol + ADP + proton  (cytoplasm)
   Genes: Eggerthella_lenta_ATCC25559.CDS.2912_CDS or Eggerthella_lenta_ATCC25559.CDS.2912

5. 2-C-methyl-D-erythritol 2,4-cyclodiphosphate synthase, EC 4.6.1.12
   2-phospho-4-(cytidine 5-diphospho)-2-C-methyl-D-erythritol → 2-C-methyl-D-erythritol 2,4-cyclodiphosphate + CMP  (cytoplasm)
   Genes: Eggerthella_lenta_ATCC25559.CDS.2610_CDS or Eggerthella_lenta_ATCC25559.CDS.2610

6. 2C-methyl-D-erythritol 2,4 cyclodiphosphate dehydratase
   2-C-methyl-D-erythritol 2,4-cyclodiphosphate + Nicotinamide adenine dinucleotide - reduced → 1-hydroxy-2-methyl-2-(E)-butenyl 4-diphosphate + Water + Nicotinamide adenine dinucleotide  (cytoplasm)
   Genes: Eggerthella_lenta_ATCC25559.CDS.1919 or Eggerthella_lenta_ATCC25559.CDS.1919_CDS

7. 1-hydroxy-2-methyl-2-(E)-butenyl 4-diphosphate reductase (dmpp), EC 1.17.1.2
   1-hydroxy-2-methyl-2-(E)-butenyl 4-diphosphate + proton + Nicotinamide adenine dinucleotide - reduced → Dimethylallyl diphosphate + Water + Nicotinamide adenine dinucleotide  (cytoplasm)
   Genes: Eggerthella_lenta_ATCC25559.CDS.375_CDS or Eggerthella_lenta_ATCC25559.CDS.375

8. 4-hydroxy-3-methylbut-2-enyl diphosphate reductase (NADP), reversible
   1-hydroxy-2-methyl-2-(E)-butenyl 4-diphosphate + proton + Nicotinamide adenine dinucleotide phosphate - reduced ⇌ Dimethylallyl diphosphate + Water + Nicotinamide adenine dinucleotide phosphate  (cytoplasm)
   Genes: Eggerthella_lenta_ATCC25559.CDS.375 or Eggerthella_lenta_ATCC25559.CDS.375_CDS

9. dimethylallyl-diphosphate:leachianone-G 2-dimethylallyltransferase
   Dimethylallyl diphosphate + Leachianone G ⇌ Diphosphate + Sophoraflavanone G  (cytoplasm)
   Genes: Eggerthella_lenta_ATCC25559.CDS.202 or Eggerthella_lenta_ATCC25559.CDS.202_CDS

10. dimethylallyl-diphosphate:naringenin 8-dimethylallyltransferase
   Dimethylallyl diphosphate + Naringenin ⇌ Flavaprenin + Diphosphate  (cytoplasm)
   Genes: Eggerthella_lenta_ATCC25559.CDS.223 or Eggerthella_lenta_ATCC25559.CDS.223_CDS

11. 1-hydroxy-2-methyl-2-(E)-butenyl 4-diphosphate reductase (ipdp), EC 1.17.1.2
   1-hydroxy-2-methyl-2-(E)-butenyl 4-diphosphate + proton + Nicotinamide adenine dinucleotide - reduced → Water + Isopentenyl diphosphate + Nicotinamide adenine dinucleotide  (cytoplasm)
   Genes: Eggerthella_lenta_ATCC25559.CDS.375 or Eggerthella_lenta_ATCC25559.CDS.375_CDS

12. geranylgeranyltranstransferase, EC 2.5.1.81
   2-trans,6-trans,10-trans-geranylgeranyl diphosphate(3-) + Isopentenyl diphosphate → all-trans-Pentaprenyl diphosphate + Diphosphate  (cytoplasm)
   Genes: Eggerthella_lenta_ATCC25559.CDS.2739 or Eggerthella_lenta_ATCC25559.CDS.2739_CDS

13. trans-pentaprenyltranstransferase, EC 2.5.1.-
   Isopentenyl diphosphate + all-trans-Pentaprenyl diphosphate → all-trans-Hexaprenyl diphosphate + Diphosphate  (cytoplasm)
   Genes: Eggerthella_lenta_ATCC25559.CDS.2739 or Eggerthella_lenta_ATCC25559.CDS.2739_CDS

14. trans-hexaprenyltranstransferase, EC 2.5.1.-
   all-trans-Hexaprenyl diphosphate + Isopentenyl diphosphate → all-trans-Heptaprenyl diphosphate + Diphosphate  (cytoplasm)
   Genes: unknown gene and (Eggerthella_lenta_ATCC25559.CDS.2739_CDS or Eggerthella_lenta_ATCC25559.CDS.2739)

15. all-trans-Heptaprenyltransferase
   all-trans-Heptaprenyl diphosphate + Isopentenyl diphosphate → all-trans-Octaprenyl diphosphate + Diphosphate  (cytoplasm)

16. prenyl transferase
   Farnesyl diphosphate + 4 Isopentenyl diphosphate → all-trans-Heptaprenyl diphosphate + 4 Diphosphate  (cytoplasm)

17. di-trans,poly-cis-Decaprenyl-diphosphate:isopentenyl-diphosphate
   7 Isopentenyl diphosphate + trans,trans,cis-Geranylgeranyl diphosphate ⇌ 7 Diphosphate + Undecaprenyl diphosphate  (cytoplasm)
   Genes: g.1738.peg.2367

18. isopentenyl-diphosphateNAD(P)+ oxidoreductase
   1-hydroxy-2-methyl-2-(E)-butenyl 4-diphosphate + proton + Nicotinamide adenine dinucleotide phosphate - reduced → Water + Isopentenyl diphosphate + Nicotinamide adenine dinucleotide phosphate  (cytoplasm)
   Genes: Eggerthella_lenta_ATCC25559.CDS.375 or Eggerthella_lenta_ATCC25559.CDS.375_CDS

Genes: Eggerthella_lenta_ATCC25559.CDS.2912_CDS, Eggerthella_lenta_ATCC25559.CDS.2912, Eggerthella_lenta_ATCC25559.CDS.375_CDS, Eggerthella_lenta_ATCC25559.CDS.375, Eggerthella_lenta_ATCC25559.CDS.1924, Eggerthella_lenta_ATCC25559.CDS.1924_CDS, Eggerthella_lenta_ATCC25559.CDS.3297, Eggerthella_lenta_ATCC25559.CDS.3297_CDS, Eggerthella_lenta_ATCC25559.CDS.2739, Eggerthella_lenta_ATCC25559.CDS.2739_CDS, Eggerthella_lenta_ATCC25559.CDS.202, Eggerthella_lenta_ATCC25559.CDS.202_CDS, Eggerthella_lenta_ATCC25559.CDS.1919, Eggerthella_lenta_ATCC25559.CDS.1919_CDS, Eggerthella_lenta_ATCC25559.CDS.2610_CDS, Eggerthella_lenta_ATCC25559.CDS.2610, Eggerthella_lenta_ATCC25559.CDS.2612_CDS, Eggerthella_lenta_ATCC25559.CDS.2612, Eggerthella_lenta_ATCC25559.CDS.223, Eggerthella_lenta_ATCC25559.CDS.223_CDS, g.1738.peg.2367

Subsystem: Terpenoid backbone biosynthesis